Pantothenate and CoA biosynthesis in Lactobacillus sp. UMNPBX14
Subsystem of Lactobacillus sp. UMNPBX14 (Tjmoutinho/Lactobacillus), a genome-scale metabolic model of Lactobacillus sp. UMNPBX14. It holds 10 reactions and 5 genes.
The model file names no subsystems; reactions are grouped by the subsystem or pathway that their identifiers have in BiGG, VMH, KEGG or MetaCyc, so a group may be only a fragment of its pathway.

- ATP + PAN <-> ADP + H+ + 4-phosphopantothenate in the cytosol. ATP:pantothenate 4'-phosphotransferase (EC 2.7.1.33), encoded by 2042033_._3_._peg_._1713 or 2042033_._3_._peg_._1713.
- CTP + L-Cysteine + 4-phosphopantothenate -> PPi + CMP + 2 H+ + (R)-4'-Phosphopantothenoyl-L-cysteine in the cytosol. (R)-4'-Phosphopantothenate:L-cysteine ligase (EC 6.3.2.5), encoded by 2042033_._3_._peg_._1304.
- ATP + N-Pantothenoylcysteine <-> ADP + H+ + (R)-4'-Phosphopantothenoyl-L-cysteine in the cytosol. ATP:pantothenate 4'-phosphotransferase (EC 2.7.1.33), encoded by 2042033_._3_._peg_._1713.
- H+ + (R)-4'-Phosphopantothenoyl-L-cysteine -> CO2 + Phosphopantetheine in the cytosol. N-[(R)-4'-Phosphopantothenoyl]-L-cysteine carboxy-lyase (EC 4.1.1.36), encoded by 2042033_._3_._peg_._1304 and 2042033_._3_._peg_._1304.
- ATP + Phosphopantetheine <-> PPi + Dephospho-CoA in the cytosol. ATP:pantetheine-4'-phosphate adenylyltransferase (EC 2.7.7.3), encoded by 2042033_._3_._peg_._311.
- ATP + Dephospho-CoA -> ADP + CoA + H+ in the cytosol. ATP:dephospho-CoA 3'-phosphotransferase (EC 2.7.1.24), encoded by 2042033_._3_._peg_._1427.
- ATP + Pantetheine <-> ADP + H+ + Phosphopantetheine in the cytosol. ATP:pantothenate 4'-phosphotransferase (EC 2.7.1.33, 2.7.1.34), encoded by 2042033_._3_._peg_._1713.
- ATP + L-Cysteine + 4-phosphopantothenate -> PPi + AMP + 2 H+ + (R)-4'-Phosphopantothenoyl-L-cysteine in the cytosol. (R)-4'-Phosphopantothenate:L-cysteine ligase (EC 6.3.2.5, 6.3.2.51), encoded by 2042033_._3_._peg_._1304.
- NADP + Pantoate <-> NADPH + H+ + 2-Dehydropantoate in the cytosol. (R)-Pantoate:NADP+ 2-oxidoreductase (EC 1.1.1.169), encoded by 2042033_._3_._peg_._322 or 2042033_._3_._peg_._322.
- CoA + apo-ACP -> Adenosine 3-5-bisphosphate + ACP in the cytosol. CoA:apo-[acyl-carrier-protein] pantetheinephosphotransferase (EC 2.7.8.-, 2.7.8.7), no gene assigned.